One subsystem of SRR9220105.asm1 (Gibbons-Lab/2021_microbiome_course_data), a genome-scale metabolic model of an organism or community that the file does not name: 406 reactions and 343 genes (part 2 of 3).
The model file names no subsystems; reactions are grouped by the subsystem or pathway that their identifiers have in BiGG, VMH, KEGG or MetaCyc, so a group may be only a fragment of its pathway.

reaction | equation | compartment | EC | gene rule | PMID
D-galactose transport in via proton symport (periplasm) | D-Galactose [periplasm] + H+ [periplasm] => D-Galactose [cytosol] + H+ [cytosol] | several | - | k141_420_47 | -
D-Glucosamine 6-phosphate transport via phosphate antiport (periplasm) | D-Glucosamine 6-phosphate [periplasm] + 2 Phosphate [cytosol] => D-Glucosamine 6-phosphate [cytosol] + 2 Phosphate [periplasm] | several | - | k141_160_112 | -
D-gluconate transport via proton symport, reversible (periplasm) | D-Gluconate [periplasm] + H+ [periplasm] => D-Gluconate [cytosol] + H+ [cytosol] | several | - | k141_250_274 or k141_56_106 or k141_56_84 | -
D-glucarate transport via proton symport, reversible (periplasm) | D-Glucarate [periplasm] + H+ [periplasm] => D-Glucarate [cytosol] + H+ [cytosol] | several | - | k141_160_136 or k141_398_33 or k141_420_237 or k141_439_2 | -
D-glucuronate transport via proton symport, reversible (periplasm) | D-Glucuronate [periplasm] + H+ [periplasm] => D-Glucuronate [cytosol] + H+ [cytosol] | several | - | k141_420_204 or k141_459_59 or (k141_276_64 and k141_420_62) | -
D-glucose transport via ABC system (periplasm) | ATP [cytosol] + D-Glucose [periplasm] + H2O [cytosol] => ADP [cytosol] + D-Glucose [cytosol] + H+ [cytosol] + Phosphate [cytosol] | several | 3.6.3.17 | (k141_56_70 and k141_56_71) or (k141_401_225 and k141_401_226 and k141_401_227) | -
D-glucose transport in via proton symport (periplasm) | D-Glucose [periplasm] + H+ [periplasm] => D-Glucose [cytosol] + H+ [cytosol] | several | - | k141_276_254 or k141_420_47 | -
L-glutamine transport via ABC system (periplasm) | ATP [cytosol] + L-Glutamine [periplasm] + H2O [cytosol] => ADP [cytosol] + L-Glutamine [cytosol] + H+ [cytosol] + Phosphate [cytosol] | several | 3.6.3.21 | (k141_278_225 and k141_401_77) or (k141_5_295 and k141_5_296 and k141_5_297) | -
L-glutamate transport via ABC system (periplasm) | ATP [cytosol] + L-Glutamate [periplasm] + H2O [cytosol] => ADP [cytosol] + L-Glutamate [cytosol] + H+ [cytosol] + Phosphate [cytosol] | several | 3.6.3.21 | (k141_420_380 and k141_420_381 and k141_420_382 and k141_420_383) or (k141_81_101 and k141_81_102 and k141_81_103 and k141_81_104) | -
4-aminobutyrate/glutamate antiport (periplasm) | 4-Aminobutanoate [cytosol] + L-Glutamate [periplasm] <=> 4-Aminobutanoate [periplasm] + L-Glutamate [cytosol] | several | - | k141_82_2 | -
4-aminobutyrate transport in via proton symport (periplasm) | 4-Aminobutanoate [periplasm] + H+ [periplasm] => 4-Aminobutanoate [cytosol] + H+ [cytosol] | several | - | k141_398_158 | -
L-glutamate transport via proton symport, reversible (periplasm) | L-Glutamate [periplasm] + H+ [periplasm] => L-Glutamate [cytosol] + H+ [cytosol] | several | - | k141_276_203 or k141_420_62 | -
Na+/glutamate symport (periplasm) | L-Glutamate [periplasm] + Sodium [periplasm] => L-Glutamate [cytosol] + Sodium [cytosol] | several | - | k141_160_97 or k141_420_62 | -
Glyceraldehyde facilitated diffusion (periplasm) | D-Glyceraldehyde [periplasm] <=> D-Glyceraldehyde [cytosol] | several | - | k141_459_77 | -
Glycine betaine transport via ABC system (periplasm) | ATP [cytosol] + Glycine betaine [periplasm] + H2O [cytosol] => ADP [cytosol] + Glycine betaine [cytosol] + H+ [cytosol] + Phosphate [cytosol] | several | - | (k141_398_143 and k141_398_144) or (k141_5_176 and k141_5_177) or (k141_398_142 and k141_398_143 and k141_398_144) or (k141_5_176 and k141_5_177 and k141_5_178) or (k141_5_176 and k141_5_177 and k141_5_178 and k141_5_179) | -
Glycine betaine transport via proton symport (periplasm) | Glycine betaine [periplasm] + H+ [periplasm] => Glycine betaine [cytosol] + H+ [cytosol] | several | - | k141_276_174 or k141_278_97 | -
Betaine transport  sodium symport | Glycine betaine [periplasm] + Sodium [periplasm] => Glycine betaine [cytosol] + Sodium [cytosol] | several | - | k141_5_102 | -
Sn-Glycerol 2-phosphate transport via ABC system (periplasm) | ATP [cytosol] + Glycerol 2-phosphate [periplasm] + H2O [cytosol] => ADP [cytosol] + Glycerol 2-phosphate [cytosol] + H+ [cytosol] + Phosphate [cytosol] | several | - | k141_56_68 and k141_56_69 and k141_56_70 and k141_56_71 | -
Sn-Glycerol 3-phosphate transport via ABC system (periplasm) | ATP [cytosol] + Glycerol 3-phosphate [periplasm] + H2O [cytosol] => ADP [cytosol] + Glycerol 3-phosphate [cytosol] + H+ [cytosol] + Phosphate [cytosol] | several | 3.6.3.20 | (k141_432_1 and k141_56_68 and k141_56_69 and k141_56_70) or (k141_56_68 and k141_56_69 and k141_56_70 and k141_56_71) | -
Glycerol-3-phosphate : phosphate antiporter (periplasm) | Glycerol 3-phosphate [periplasm] + Phosphate [cytosol] => Glycerol 3-phosphate [cytosol] + Phosphate [periplasm] | several | - | k141_401_137 | -
D-glycerate transport via proton symport, reversible (periplasm) | (R)-Glycerate [periplasm] + H+ [periplasm] => (R)-Glycerate [cytosol] + H+ [cytosol] | several | - | k141_398_33 or k141_420_237 | -
Glycolate transport via proton symport, reversible (periplasm) | Glycolate [periplasm] + H+ [periplasm] => Glycolate [cytosol] + H+ [cytosol] | several | - | k141_160_50 or k141_420_88 | -
Glycolate transport via sodium symport (periplasm) | Glycolate [periplasm] + Sodium [periplasm] => Glycolate [cytosol] + Sodium [cytosol] | several | - | k141_276_213 | -
Glycerol transport via channel (periplasm) | Glycerol [cytosol] <=> Glycerol [periplasm] | several | - | k141_459_77 (can also be spontaneous) | -
Guanine transport in via proton symport (periplasm) | Guanine [periplasm] + H+ [periplasm] => Guanine [cytosol] + H+ [cytosol] | several | - | k141_160_110 or k141_160_158 or k141_160_98 or k141_279_12 | -
Guanine transport via diffusion (periplasm) | Guanine [periplasm] <=> Guanine [cytosol] | several | - | k141_160_98 or k141_276_216 or k141_279_15 | -
H2O transport via diffusion (periplasm) | H2O [periplasm] <=> H2O [cytosol] | several | - | k141_401_236 (can also be spontaneous) | -
H2s transport (periplasm) | Hydrogen sulfide [cytosol] => Hydrogen sulfide [periplasm] | several | - | none (spontaneous) | -
Hydrogen transport diffusion (periplasm) | Hydrogen [periplasm] <=> Hydrogen [cytosol] | several | - | (k141_401_100 and k141_401_332) (can also be spontaneous) | -
S 3 Hydroxyacetylthio acid transport diffusion C40   periplasm | 3 Hydroxy 4 acetylthiobutanoic acid [periplasm] <=> 3 Hydroxy 4 acetylthiobutanoic acid [cytosol] | several | - | - | -
3-hydroxycinnamic acid transport via proton symport, reversible (periplasm) | 3-hydroxycinnamic acid [periplasm] + H+ [periplasm] => 3-hydroxycinnamic acid [cytosol] + H+ [cytosol] | several | - | k141_77_136 | -
Hexanoate transport via proton symport, reversible (periplasm) | H+ [periplasm] + Hexanoate (n-C6:0) [periplasm] => H+ [cytosol] + Hexanoate (n-C6:0) [cytosol] | several | - | k141_401_153 | -
L-histidine transport via ABC system (periplasm) | ATP [cytosol] + H2O [cytosol] + L-Histidine [periplasm] => ADP [cytosol] + H+ [cytosol] + L-Histidine [cytosol] + Phosphate [cytosol] | several | 3.6.3.21 | (k141_401_74 and k141_401_75 and k141_401_76 and k141_401_77) or (k141_420_380 and k141_420_381 and k141_420_382 and k141_420_383) or (k141_56_65 and k141_56_66 and k141_56_67 and k141_77_164) | -
L-histidine reversible transport via proton symport (periplasm) | H+ [periplasm] + L-Histidine [periplasm] => H+ [cytosol] + L-Histidine [cytosol] | several | - | k141_250_81 or k141_56_46 | -
L-homoserineserine efflux via proton symport | H+ [periplasm] + L-Homoserine [cytosol] => H+ [cytosol] + L-Homoserine [periplasm] | several | - | k141_335_25 or k141_5_293 | -
3-(3-hydroxyphenyl)propionate transport via proton symport, reversible (periplasm) | 3-(3-hydroxy-phenyl)propionate [periplasm] + H+ [periplasm] => 3-(3-hydroxy-phenyl)propionate [cytosol] + H+ [cytosol] | several | - | k141_77_136 | -
Hypoxanthine transport in via proton symport (periplasm) | H+ [periplasm] + Hypoxanthine [periplasm] => H+ [cytosol] + Hypoxanthine [cytosol] | several | - | k141_160_110 or k141_160_158 | -
Hypoxanthine transport (periplasm) | Hypoxanthine [periplasm] <=> Hypoxanthine [cytosol] | several | - | k141_276_216 or k141_279_15 | -
Citrate transport via sodium symport  periplasm | Isocitrate [periplasm] + Sodium [periplasm] => Isocitrate [cytosol] + Sodium [cytosol] | several | - | k141_226_2 | -
Isocitrate transport in via proton symport | H+ [periplasm] + Isocitrate [periplasm] => H+ [cytosol] + Isocitrate [cytosol] | several | - | k141_5_8 | -
Isocitrate transport periplasm | Isocitrate [periplasm] => Isocitrate [cytosol] | several | - | k141_226_2 | -
L-idonate transport via proton symport, reversible (periplasm) | H+ [periplasm] + L-Idonate [periplasm] => H+ [cytosol] + L-Idonate [cytosol] | several | 3.6.3 | k141_56_106 | -
Indole transport via proton symport, irreversible (periplasm) | H+ [periplasm] + Indole [periplasm] => H+ [cytosol] + Indole [cytosol] | several | - | k141_77_35 or (k141_420_150 and k141_420_376) or (k141_420_376 and k141_420_377) or (k141_56_5 and k141_77_35) or (k141_420_150 and k141_420_376 and k141_420_377) | -
Indole transport via proton symport, reversible (periplasm) | H+ [periplasm] + Indole [periplasm] => H+ [cytosol] + Indole [cytosol] | several | - | k141_420_273 | -
Na+/myo-inositol symporter (periplasm) | Myo-Inositol [periplasm] + Sodium [periplasm] => Myo-Inositol [cytosol] + Sodium [cytosol] | several | - | k141_160_125 | -
Isethionate transport via ABC system (periplasm) | ATP [cytosol] + H2O [cytosol] + Isethionic acid [periplasm] => ADP [cytosol] + H+ [cytosol] + Isethionic acid [cytosol] + Phosphate [cytosol] | several | - | k141_401_296 or k141_77_127 or (k141_401_293 and k141_401_296) or (k141_77_126 and k141_77_127) or (k141_401_293 and k141_401_294 and k141_401_296) or (k141_77_126 and k141_77_127 and k141_77_128) | -
L-alanyl-D-glutamate transport in via proton symport (periplasm) | L-alanine-D-glutamate [periplasm] + H+ [periplasm] => L-alanine-D-glutamate [cytosol] + H+ [cytosol] | several | - | k141_276_137 or k141_301_73 or k141_441_5 or k141_56_26 | -
L-alanyl-L-glutamate transport in via proton symport (periplasm) | L-alanine-L-glutamate [periplasm] + H+ [periplasm] => L-alanine-L-glutamate [cytosol] + H+ [cytosol] | several | - | k141_276_137 or k141_301_73 or k141_441_5 or k141_56_26 | -
Lipoate transport via proton symport (periplasm) | H+ [periplasm] + Lipoate [periplasm] => H+ [cytosol] + Lipoate [cytosol] | several | - | - | -
L-Lyxose transport via proton symport (periplasm) | H+ [periplasm] + L-Lyxose [periplasm] => H+ [cytosol] + L-Lyxose [cytosol] | several | - | k141_459_57 | -
L-lactate reversible transport via proton symport (periplasm) | H+ [periplasm] + L-Lactate [periplasm] => H+ [cytosol] + L-Lactate [cytosol] | several | - | k141_160_50 or k141_420_88 | -
D-Malate transport via proton symport (2 H) (periplasm) | 2 H+ [periplasm] + D-Malate [periplasm] => 2 H+ [cytosol] + D-Malate [cytosol] | several | - | k141_4_12 | -
Maltohexaose transport via ABC system (periplasm) | ATP [cytosol] + H2O [cytosol] + Maltohexaose [periplasm] => ADP [cytosol] + H+ [cytosol] + Maltohexaose [cytosol] + Phosphate [cytosol] | several | - | k141_276_249 and k141_276_251 and k141_276_252 and k141_276_253 | -
Maltopentaose transport via ABC system (periplasm) | ATP [cytosol] + H2O [cytosol] + Maltopentaose [periplasm] => ADP [cytosol] + H+ [cytosol] + Maltopentaose [cytosol] + Phosphate [cytosol] | several | - | k141_276_249 and k141_276_251 and k141_276_252 and k141_276_253 | -
Maltotriose transport via ABC system (periplasm) | ATP [cytosol] + H2O [cytosol] + Maltotriose [periplasm] => ADP [cytosol] + H+ [cytosol] + Maltotriose [cytosol] + Phosphate [cytosol] | several | 3.6.3 | k141_276_249 and k141_276_251 and k141_276_252 and k141_276_253 | -
Maltotetraose transport via ABC system (periplasm) | ATP [cytosol] + H2O [cytosol] + Maltotetraose [periplasm] => ADP [cytosol] + H+ [cytosol] + Maltotetraose [cytosol] + Phosphate [cytosol] | several | 3.6.3 | k141_276_249 and k141_276_251 and k141_276_252 and k141_276_253 | -
Maltose transport via ABC system (periplasm) | ATP [cytosol] + H2O [cytosol] + Maltose [periplasm] => ADP [cytosol] + H+ [cytosol] + Maltose [cytosol] + Phosphate [cytosol] | several | 3.6.3.19 | k141_276_249 and k141_276_251 and k141_276_252 and k141_276_253 | -
Malate transport via proton symport (2 H) (periplasm) | 2 H+ [periplasm] + L-Malate [periplasm] => 2 H+ [cytosol] + L-Malate [cytosol] | several | - | k141_4_12 | -
Malate transport via proton symport (3 H) (periplasm) | 3 H+ [periplasm] + L-Malate [periplasm] => 3 H+ [cytosol] + L-Malate [cytosol] | several | - | k141_276_130 or k141_276_161 | -
Mannose-6-phosphate transport via phosphate antiport (periplasm) | D-Mannose 6-phosphate [periplasm] + 2 Phosphate [cytosol] => D-Mannose 6-phosphate [cytosol] + 2 Phosphate [periplasm] | several | - | k141_160_112 | -
Methanol reversible transport via diffusion (periplasm) | Methanol [periplasm] <=> Methanol [cytosol] | several | - | none (spontaneous) | -
D-methionine transport via ABC system (periplasm) | ATP [cytosol] + H2O [cytosol] + D-Methionine [periplasm] => ADP [cytosol] + H+ [cytosol] + D-Methionine [cytosol] + Phosphate [cytosol] | several | - | (k141_195_6 and k141_195_7) or (k141_195_5 and k141_195_6 and k141_195_7) | -
1-O-methyl-Beta-D-glucuronate transport via proton symport (periplasm) | H+ [periplasm] + 1-O-methyl-Beta-D-glucuronate [periplasm] => H+ [cytosol] + 1-O-methyl-Beta-D-glucuronate [cytosol] | several | - | k141_301_92 | -
L-methionine S-oxide transport via ABC system (periplasm) | ATP [cytosol] + H2O [cytosol] + L-Methionine Sulfoxide [periplasm] => ADP [cytosol] + H+ [cytosol] + L-Methionine Sulfoxide [cytosol] + Phosphate [cytosol] | several | - | - | -
L-methionine R-oxide transport via ABC system (periplasm) | ATP [cytosol] + H2O [cytosol] + L-methionine-R-sulfoxide [periplasm] => ADP [cytosol] + H+ [cytosol] + L-methionine-R-sulfoxide [cytosol] + Phosphate [cytosol] | several | - | - | -
Magnesium transport in via proton symport (periplasm) | H+ [periplasm] + Magnesium [periplasm] => H+ [cytosol] + Magnesium [cytosol] | several | - | k141_335_35 | -
S-methylmethionine permease (periplasm) | H+ [periplasm] + S-Methyl-L-methionine [periplasm] => H+ [cytosol] + S-Methyl-L-methionine [cytosol] | several | - | k141_401_219 | -
Methanesulfonate transport via ABC system (periplasm) | ATP [cytosol] + H2O [cytosol] + Methanesulfonate [periplasm] => ADP [cytosol] + H+ [cytosol] + Methanesulfonate [cytosol] + Phosphate [cytosol] | several | - | k141_401_296 or k141_77_127 or (k141_401_293 and k141_401_296) or (k141_77_126 and k141_77_127) or (k141_401_293 and k141_401_294 and k141_401_296) or (k141_77_126 and k141_77_127 and k141_77_128) | -
Passive diffusion | M-Xylene [periplasm] <=> M-Xylene [cytosol] | several | - | - | -
Nicotinic acid transport via proton symport  periplasm | H+ [periplasm] + Nicotinate [periplasm] => H+ [cytosol] + Nicotinate [cytosol] | several | - | k141_250_240 | -
Ammonia transport out via proton antiport | H+ [periplasm] + Ammonium [cytosol] => H+ [cytosol] + Ammonium [periplasm] | several | - | k141_401_515 | -
NMN permease (periplasm) | NMN [periplasm] => NMN [cytosol] | several | - | k141_5_355 | -
Nitrate transport via ABC system (periplasm) | ATP [cytosol] + H2O [cytosol] + Nitrate [periplasm] => ADP [cytosol] + H+ [cytosol] + Nitrate [cytosol] + Phosphate [cytosol] | several | 3.6.3.26 | (k141_401_293 and k141_77_126) or (k141_401_294 and k141_77_127) or (k141_77_126 and k141_77_127) | -
Nitrate transport in via proton symport (periplasm) | H+ [periplasm] + Nitrate [periplasm] => H+ [cytosol] + Nitrate [cytosol] | several | - | k141_82_25 | -
Oxaloacetate transport via proton symport 2 H  periplasm | 2 H+ [periplasm] + Oxaloacetate [periplasm] => 2 H+ [cytosol] + Oxaloacetate [cytosol] | several | - | k141_4_12 | -
Orotate transport via proton symport (2 H) (periplasm) | 2 H+ [periplasm] + Orotate [periplasm] => 2 H+ [cytosol] + Orotate [cytosol] | several | - | k141_4_12 | -
Phosphatidate transport via ABC system (n-C12:0, periplasm) | ATP [cytosol] + H2O [cytosol] + 1,2-didodecanoyl-sn-glycerol 3-phosphate [cytosol] => ADP [cytosol] + H+ [cytosol] + 1,2-didodecanoyl-sn-glycerol 3-phosphate [periplasm] + Phosphate [cytosol] | several | - | k141_401_274 | -
Phosphatidate transport via ABC system (n-C14:0, periplasm) | ATP [cytosol] + H2O [cytosol] + 1,2-ditetradecanoyl-sn-glycerol 3-phosphate [cytosol] => ADP [cytosol] + H+ [cytosol] + 1,2-ditetradecanoyl-sn-glycerol 3-phosphate [periplasm] + Phosphate [cytosol] | several | - | k141_401_274 | -
Phosphatidate transport via ABC system (n-C14:1, periplasm) | ATP [cytosol] + H2O [cytosol] + 1,2-ditetradec-7-enoyl-sn-glycerol 3-phosphate [cytosol] => ADP [cytosol] + H+ [cytosol] + 1,2-ditetradec-7-enoyl-sn-glycerol 3-phosphate [periplasm] + Phosphate [cytosol] | several | - | k141_401_274 | -
Phosphatidate transport via ABC system (n-C16:0, periplasm) | ATP [cytosol] + H2O [cytosol] + 1,2-dihexadecanoyl-sn-glycerol 3-phosphate [cytosol] => ADP [cytosol] + H+ [cytosol] + 1,2-dihexadecanoyl-sn-glycerol 3-phosphate [periplasm] + Phosphate [cytosol] | several | - | k141_401_274 | -
Phosphatidate transport via ABC system (n-C16:1, periplasm) | ATP [cytosol] + H2O [cytosol] + 1,2-dihexadec-9-enoyl-sn-glycerol 3-phosphate [cytosol] => ADP [cytosol] + H+ [cytosol] + 1,2-dihexadec-9-enoyl-sn-glycerol 3-phosphate [periplasm] + Phosphate [cytosol] | several | - | k141_401_274 | -
Phosphatidate transport via ABC system (n-C18:0, periplasm) | ATP [cytosol] + H2O [cytosol] + 1,2-dioctadecanoyl-sn-glycerol 3-phosphate [cytosol] => ADP [cytosol] + H+ [cytosol] + 1,2-dioctadecanoyl-sn-glycerol 3-phosphate [periplasm] + Phosphate [cytosol] | several | - | k141_401_274 | -
Phosphatidate transport via ABC system (n-C18:1, periplasm) | ATP [cytosol] + H2O [cytosol] + 1,2-dioctadec-11-enoyl-sn-glycerol 3-phosphate [cytosol] => ADP [cytosol] + H+ [cytosol] + 1,2-dioctadec-11-enoyl-sn-glycerol 3-phosphate [periplasm] + Phosphate [cytosol] | several | - | k141_401_274 | -
Phenylacetic acid transport via sodium symport MSF | Sodium [periplasm] + Phenylacetic acid [periplasm] <=> Sodium [cytosol] + Phenylacetic acid [cytosol] | several | - | k141_276_213 | -
Phosphatidylethanolamine transport via ABC system (n-C12:0, periplasm) | ATP [cytosol] + H2O [cytosol] + Phosphatidylethanolamine (didodecanoyl, n-C12:0) [cytosol] => ADP [cytosol] + H+ [cytosol] + Phosphatidylethanolamine (didodecanoyl, n-C12:0) [periplasm] + Phosphate [cytosol] | several | - | k141_401_274 | -
Phosphatidylethanolamine transport via ABC system (n-C14:0, periplasm) | ATP [cytosol] + H2O [cytosol] + Phosphatidylethanolamine (ditetradecanoyl, n-C14:0) [cytosol] => ADP [cytosol] + H+ [cytosol] + Phosphatidylethanolamine (ditetradecanoyl, n-C14:0) [periplasm] + Phosphate [cytosol] | several | - | k141_401_274 | -
Phosphatidylethanolamine transport via ABC system (n-C14:1, periplasm) | ATP [cytosol] + H2O [cytosol] + Phosphatidylethanolamine (ditetradec-7-enoyl, n-C14:1) [cytosol] => ADP [cytosol] + H+ [cytosol] + Phosphatidylethanolamine (ditetradec-7-enoyl, n-C14:1) [periplasm] + Phosphate [cytosol] | several | - | k141_401_274 | -
Phosphatidylethanolamine transport via ABC system (n-C16:0, periplasm) | ATP [cytosol] + H2O [cytosol] + Phosphatidylethanolamine (dihexadecanoyl, n-C16:0) [cytosol] => ADP [cytosol] + H+ [cytosol] + Phosphatidylethanolamine (dihexadecanoyl, n-C16:0) [periplasm] + Phosphate [cytosol] | several | - | k141_401_274 | -
Phosphatidylethanolamine transport via ABC system (n-C16:1, periplasm) | ATP [cytosol] + H2O [cytosol] + Phosphatidylethanolamine (dihexadec-9enoyl, n-C16:1) [cytosol] => ADP [cytosol] + H+ [cytosol] + Phosphatidylethanolamine (dihexadec-9enoyl, n-C16:1) [periplasm] + Phosphate [cytosol] | several | - | k141_401_274 | -
Phosphatidylethanolamine transport via ABC system (n-C18:0, periplasm) | ATP [cytosol] + H2O [cytosol] + Phosphatidylethanolamine (dioctadecanoyl, n-C18:0) [cytosol] => ADP [cytosol] + H+ [cytosol] + Phosphatidylethanolamine (dioctadecanoyl, n-C18:0) [periplasm] + Phosphate [cytosol] | several | - | k141_401_274 | -
Phosphatidylethanolamine transport via ABC system (n-C18:1, periplasm) | ATP [cytosol] + H2O [cytosol] + Phosphatidylethanolamine (dioctadec-11-enoyl, n-C18:1) [cytosol] => ADP [cytosol] + H+ [cytosol] + Phosphatidylethanolamine (dioctadec-11-enoyl, n-C18:1) [periplasm] + Phosphate [cytosol] | several | - | k141_401_274 | -
Phosphoenolpyruvate phosphate antiporter periplasm | Phosphoenolpyruvate [periplasm] + Phosphate [cytosol] => Phosphoenolpyruvate [cytosol] + Phosphate [periplasm] | several | - | k141_401_137 | -
N-Acetyl-D-glucosamine transport via PEP:Pyr PTS  (periplasm) | N-Acetyl-D-glucosamine [periplasm] + Phosphoenolpyruvate [cytosol] => N-Acetyl-D-glucosamine 6-phosphate [cytosol] + Pyruvate [cytosol] | several | - | (k141_399_169 and k141_81_117) or (k141_399_167 and k141_399_169 and k141_401_446) or (k141_399_168 and k141_399_169 and k141_81_117) or (k141_399_167 and k141_399_168 and k141_399_169 and k141_401_446) | -
N-acetyl-D-mannosamine transport via PTS  (periplasm) | N-Acetyl-D-mannosamine [periplasm] + Phosphoenolpyruvate [cytosol] => N-Acetyl-D-mannosamine 6-phosphate [cytosol] + Pyruvate [cytosol] | several | - | (k141_278_114 and k141_278_115 and k141_278_116 and k141_399_169) or (k141_278_114 and k141_278_115 and k141_278_116 and k141_399_168 and k141_399_169) | -
N-acetylmuramate transport via PEP:Pyr PTS (periplasm) | N-Acetylmuramate [periplasm] + Phosphoenolpyruvate [cytosol] => N-acetylmuramate 6-phosphate [cytosol] + Pyruvate [cytosol] | several | - | (k141_399_167 and k141_399_168 and k141_399_169) or (k141_399_156 and k141_399_167 and k141_399_168 and k141_399_169) | -
Arbutin transport via PEP:Pyr PTS (periplasm) | Arbutin [periplasm] + Phosphoenolpyruvate [cytosol] => Arbutin 6-phosphate [cytosol] + Pyruvate [cytosol] | several | - | (k141_160_166 and k141_399_168 and k141_399_169) or (k141_398_111 and k141_399_168 and k141_399_169) or (k141_398_112 and k141_399_168 and k141_399_169) | -
L-ascorbate transport via PEP:Pyr PTS (periplasm) | L-Ascorbate [periplasm] + Phosphoenolpyruvate [cytosol] => L-ascorbate-6-phosphate [cytosol] + Pyruvate [cytosol] | several | - | (k141_276_74 and k141_276_75 and k141_399_168 and k141_399_169) or (k141_276_74 and k141_276_75 and k141_276_76 and k141_399_168 and k141_399_169) | -
Cellobiose transport via PEPPyr PTS | Cellobiose [extracellular space] + Phosphoenolpyruvate [cytosol] => 6-Phospho-beta-D-glucosyl-(1,4)-D-glucose [cytosol] + Pyruvate [cytosol] | several | - | k141_399_168 or (k141_278_33 and k141_399_168) or (k141_278_32 and k141_278_34 and k141_399_168) or (k141_398_112 and k141_399_168 and k141_399_169) or (k141_278_32 and k141_278_33 and k141_278_34 and k141_399_168) or (k141_278_32 and k141_278_33 and k141_301_143 and k141_399_168) or (k141_278_33 and k141_278_34 and k141_301_145 and k141_399_168) or (k141_278_32 and k141_278_33 and k141_278_34 and k141_399_168 and k141_399_169) | -
Chitobiose transport via PEP:Pyr PTS (periplasm) | N,N'-diacetylchitobiose [periplasm] + Phosphoenolpyruvate [cytosol] => Diacetylchitobiose-6-phosphate [cytosol] + Pyruvate [cytosol] | several | - | k141_399_168 or (k141_278_32 and k141_278_33 and k141_278_34 and k141_399_168 and k141_399_169) | -
Fructose transport via PEP:Pyr PTS (f6p generating) (periplasm) | D-Fructose [periplasm] + Phosphoenolpyruvate [cytosol] => D-Fructose 6-phosphate [cytosol] + Pyruvate [cytosol] | several | - | (k141_278_114 and k141_278_115 and k141_278_116 and k141_399_169) or (k141_278_114 and k141_278_115 and k141_278_116 and k141_399_168 and k141_399_169) | -
D-fructose transport via PEP:Pyr PTS (periplasm) | D-Fructose [periplasm] + Phosphoenolpyruvate [cytosol] => D-Fructose 1-phosphate [cytosol] + Pyruvate [cytosol] | several | - | (k141_399_168 and k141_401_208) or (k141_399_169 and k141_401_206 and k141_401_208) or (k141_399_168 and k141_399_169 and k141_401_206 and k141_401_208) | -
Galactitol transport via PEP:Pyr PTS (periplasm) | Galactitol [periplasm] + Phosphoenolpyruvate [cytosol] => Galactitol 1-phosphate [cytosol] + Pyruvate [cytosol] | several | - | (k141_399_168 and k141_399_169 and k141_5_140 and k141_5_141) or (k141_399_168 and k141_399_169 and k141_5_139 and k141_5_140 and k141_5_141) | -
D-glucosamine transport via PEP:Pyr PTS (periplasm) | D-Glucosamine [periplasm] + Phosphoenolpyruvate [cytosol] => D-Glucosamine 6-phosphate [cytosol] + Pyruvate [cytosol] | several | - | (k141_278_114 and k141_278_115 and k141_278_116 and k141_399_169) or (k141_278_114 and k141_278_115 and k141_278_116 and k141_399_168 and k141_399_169) | -
D-glucose transport via PEP:Pyr PTS (periplasm) | D-Glucose [periplasm] + Phosphoenolpyruvate [cytosol] => D-Glucose 6-phosphate [cytosol] + Pyruvate [cytosol] | several | - | (k141_399_167 and k141_399_169) or (k141_399_167 and k141_399_168 and k141_399_169) or (k141_399_167 and k141_399_169 and k141_401_446) or (k141_278_114 and k141_278_115 and k141_278_116 and k141_399_169) or (k141_301_87 and k141_399_167 and k141_399_168 and k141_399_169) or (k141_399_167 and k141_399_168 and k141_399_169 and k141_401_446) or (k141_278_114 and k141_278_115 and k141_278_116 and k141_399_168 and k141_399_169) | -
Maltose transport via PEP:Pyr PTS (periplasm) | Maltose [periplasm] + Phosphoenolpyruvate [cytosol] => Maltose 6'-phosphate [cytosol] + Pyruvate [cytosol] | several | - | (k141_399_167 and k141_399_169) or (k141_399_167 and k141_399_168 and k141_399_169) or (k141_301_87 and k141_399_167 and k141_399_168 and k141_399_169) | -
2-O-alpha-mannosyl-D-glycerate transport via PEP:Pyr PTS (periplasm) | 2(alpha-D-Mannosyl)-D-glycerate [periplasm] + Phosphoenolpyruvate [cytosol] => 2(alpha-D-Mannosyl-6-phosphate)-D-glycerate [cytosol] + Pyruvate [cytosol] | several | - | k141_399_168 and k141_399_169 and k141_441_27 | -
D-mannose transport via PEP:Pyr PTS (periplasm) | D-Mannose [periplasm] + Phosphoenolpyruvate [cytosol] => D-Mannose 6-phosphate [cytosol] + Pyruvate [cytosol] | several | - | (k141_278_114 and k141_278_115 and k141_278_116 and k141_399_169) or (k141_278_114 and k141_278_115 and k141_278_116 and k141_399_168 and k141_399_169) | -
Mannitol transport via PEP:Pyr PTS (periplasm) | D-Mannitol [periplasm] + Phosphoenolpyruvate [cytosol] => D-Mannitol 1-phosphate [cytosol] + Pyruvate [cytosol] | several | - | (k141_160_42 and k141_399_169) or (k141_160_42 and k141_399_168 and k141_399_169) or (k141_399_168 and k141_399_169 and k141_420_38 and k141_420_39) or (k141_398_123 and k141_398_124 and k141_398_125 and k141_399_168 and k141_399_169) | -
D-sorbitol transport via PEP:Pyr PTS (periplasm) | Phosphoenolpyruvate [cytosol] + D-Sorbitol [periplasm] => Pyruvate [cytosol] + D-Sorbitol 6-phosphate [cytosol] | several | - | k141_398_123 and k141_398_124 and k141_398_125 and k141_399_168 and k141_399_169 | -
Sucrose transport via PEP:Pyr  (periplasm) | Phosphoenolpyruvate [cytosol] + Sucrose [periplasm] => Pyruvate [cytosol] + Sucrose 6-phosphate [cytosol] | several | - | k141_276_24 or (k141_399_167 and k141_399_168 and k141_399_169) or (k141_399_156 and k141_399_167 and k141_399_168 and k141_399_169) | -
D Tagatose transport via PEPPyr PTS periplasm | Phosphoenolpyruvate [cytosol] + D-Tagatose [periplasm] => Pyruvate [cytosol] + D-Tagatose-1-phosphate [cytosol] | several | - | k141_399_168 and k141_401_206 and k141_401_208 | -
Trehalose transport via PEP:Pyr PTS (periplasm) | Phosphoenolpyruvate [cytosol] + Trehalose [periplasm] => Pyruvate [cytosol] + Alpha,alpha'-Trehalose 6-phosphate [cytosol] | several | 2.7.1.69 | k141_160_128 or (k141_276_24 and k141_399_167 and k141_399_169) or (k141_399_167 and k141_399_168 and k141_399_169) or (k141_276_24 and k141_399_167 and k141_399_168 and k141_399_169) | -
Phosphatidylglycerol transport via ABC system (n-C12:0, periplasm) | ATP [cytosol] + H2O [cytosol] + Phosphatidylglycerol (didodecanoyl, n-C12:0) [cytosol] => ADP [cytosol] + H+ [cytosol] + Phosphatidylglycerol (didodecanoyl, n-C12:0) [periplasm] + Phosphate [cytosol] | several | - | k141_401_274 | -
Phosphatidylglycerol transport via ABC system (n-C14:0, periplasm) | ATP [cytosol] + H2O [cytosol] + Phosphatidylglycerol (ditetradecanoyl, n-C14:0) [cytosol] => ADP [cytosol] + H+ [cytosol] + Phosphatidylglycerol (ditetradecanoyl, n-C14:0) [periplasm] + Phosphate [cytosol] | several | - | k141_401_274 | -
Phosphatidylglycerol transport via ABC system (n-C14:1, periplasm) | ATP [cytosol] + H2O [cytosol] + Phosphatidylglycerol (ditetradec-7-enoyl, n-C14:1) [cytosol] => ADP [cytosol] + H+ [cytosol] + Phosphatidylglycerol (ditetradec-7-enoyl, n-C14:1) [periplasm] + Phosphate [cytosol] | several | - | k141_401_274 | -
Phosphatidylglycerol transport via ABC system (n-C16:0, periplasm) | ATP [cytosol] + H2O [cytosol] + Phosphatidylglycerol (dihexadecanoyl, n-C16:0) [cytosol] => ADP [cytosol] + H+ [cytosol] + Phosphatidylglycerol (dihexadecanoyl, n-C16:0) [periplasm] + Phosphate [cytosol] | several | - | k141_401_274 | -
Phosphatidylglycerol transport via ABC system (n-C16:1, periplasm) | ATP [cytosol] + H2O [cytosol] + Phosphatidylglycerol (dihexadec-9-enoyl, n-C16:1) [cytosol] => ADP [cytosol] + H+ [cytosol] + Phosphatidylglycerol (dihexadec-9-enoyl, n-C16:1) [periplasm] + Phosphate [cytosol] | several | - | k141_401_274 | -
Phosphatidylglycerol transport via ABC system (n-C18:0, periplasm) | ATP [cytosol] + H2O [cytosol] + Phosphatidylglycerol (dioctadecanoyl, n-C18:0) [cytosol] => ADP [cytosol] + H+ [cytosol] + Phosphatidylglycerol (dioctadecanoyl, n-C18:0) [periplasm] + Phosphate [cytosol] | several | - | k141_401_274 | -
Phosphatidylglycerol transport via ABC system (n-C18:1, periplasm) | ATP [cytosol] + H2O [cytosol] + Phosphatidylglycerol (dioctadec-11-enoyl, n-C18:1) [cytosol] => ADP [cytosol] + H+ [cytosol] + Phosphatidylglycerol (dioctadec-11-enoyl, n-C18:1) [periplasm] + Phosphate [cytosol] | several | - | k141_401_274 | -
Phosphatidylglycerophosphate transport via ABC system (n-C12:0, periplasm) | ATP [cytosol] + H2O [cytosol] + Phosphatidylglycerophosphate (didodecanoyl, n-C12:0) [cytosol] => ADP [cytosol] + H+ [cytosol] + Phosphatidylglycerophosphate (didodecanoyl, n-C12:0) [periplasm] + Phosphate [cytosol] | several | - | k141_401_274 | -
Phosphatidylglycerophosphate transport via ABC system (n-C14:0, periplasm) | ATP [cytosol] + H2O [cytosol] + Phosphatidylglycerophosphate (ditetradecanoyl, n-C14:0) [cytosol] => ADP [cytosol] + H+ [cytosol] + Phosphatidylglycerophosphate (ditetradecanoyl, n-C14:0) [periplasm] + Phosphate [cytosol] | several | - | k141_401_274 | -

Subsystem: Transport, Inner Membrane